One subsystem of EMBL GEMs Subdoligranulum variabile DSM 15176, a genome-scale metabolic model of Subdoligranulum variabile DSM 15176: 8 reactions and 5 genes.
The model file names no subsystems; reactions are grouped by the subsystem or pathway that their identifiers have in BiGG, VMH, KEGG or MetaCyc, so a group may be only a fragment of its pathway.

- H2O + NAD+ + Aminoacetaldehyde -> Glycine + H+ + NADH in the cytosol. Aldehyde dehydrogenase  aminoacetaldehyde  NAD, no gene assigned.
- H2O + Cellobiose -> 2 D-Glucose in the extracellular space. Beta glucosidase  cellobiose (EC 3.2.1.21, 3.2.1.74), encoded by WP_040917358.1.
- H2O + Alpha Methyl D glucoside -> D-Glucose + Methanol in the extracellular space. Beta glucosidase  methyl alpha D glucoside (EC 3.2.1.21), encoded by WP_040917358.1.
- H2O + Beta Methylglucoside -> D-Glucose + Methanol in the extracellular space. Beta glucosidase (EC 3.2.1.21), encoded by WP_040917358.1.
- 3 H2O + Alpha L Arabinan -> 3 L-Arabinose in the extracellular space. Alpha N arabinofuranosidase, encoded by WP_040918430.1.
- 2-Methylcitrate <-> Methylisocitrate in the cytosol. Methyl cis aconitase, no gene assigned.
- 2 H2O + Dextrin -> 2 D-Glucose in the cytosol. Maltodextrin glucosidase  dextrin, encoded by WP_007046043.1.
- H2O + Salicin 6-phosphate -> D-Glucose 6-phosphate + 2 Hydroxymethyl phenol in the cytosol. Salicin 6 phosphate glucohydrolase (EC 3.2.1.86), encoded by WP_007048041.1 or WP_007048177.1.

Subsystem: Carbohydrates and related molecules